Achromobacter xylosoxidans EHB_G1408 (cristalzucsd/Achromobacter_xylosoxidans): Valine, leucine and isoleucine degradation
Organism: Achromobacter xylosoxidans
3 reactions and 7 genes.
The model file names no subsystems; reactions are grouped by the subsystem or pathway that their identifiers have in BiGG, VMH, KEGG or MetaCyc, so a group may be only a fragment of its pathway.

1. 2-oxoisovalerate dehydrogenase (acylating; 4-methyl-2-oxopentaoate), EC 1.2.1, 1.2.1.25
   NAD+ + 4-Methyl-2-oxopentanoate + CoA <=> NADH + CO2 + Isovaleryl-CoA  (cytoplasm)
   Genes: fig|222.367.peg.2774 and fig|222.367.peg.2773 and fig|222.367.peg.2776 and fig|222.367.peg.2774

2. Methylcrotonoyl-CoA carboxylase, EC 6.4.1.4
   ATP + Bicarbonate + 3-Methylbut-2-enoyl-CoA => H+ + ADP + Phosphate + 3-Methylglutaconyl-CoA  (cytoplasm)
   Genes: fig|222.367.peg.728 and fig|222.367.peg.727

3. Methylglutaconyl-CoA hydratase, EC 4.2.1.18
   H2O + 3-Methylglutaconyl-CoA <=> Hydroxymethylglutaryl CoA  (cytoplasm)
   Genes: fig|222.367.peg.5060 or fig|222.367.peg.2489